AGORA2 Dialister microaerophilus UPII 345 E: Ubiquinone and other terpenoid-quinone biosynthesis
Organism: Dialister microaerophilus UPII 345 E
12 reactions.

- 4-hydroxybenzoate + all-trans-Octaprenyl diphosphate → 3-Octaprenyl-4-hydroxybenzoate + Diphosphate in the cytosol. Hydroxybenzoate octaprenyltransferase (EC 2.5.1.39), no gene assigned. MetaNetX MNXR55621.
- 3-Octaprenyl-4-hydroxybenzoate + proton → 2-Octaprenylphenol + Carbon dioxide in the cytosol. Octaprenyl-hydroxybenzoate decarboxylase (EC 4.1.1.-), no gene assigned. MetaNetX MNXR3978.
- 2-Octaprenylphenol + 2 ATP + 3 Water + Nicotinamide adenine dinucleotide → 2-Octaprenyl-6-hydroxyphenol + 2 ADP + 3 proton + Nicotinamide adenine dinucleotide - reduced + 2 hydrogenphosphate in the cytosol. 2-Octaprenylphenol hydroxylase (anaerobic), no gene assigned. MetaNetX MNXR3981.
- 2-Octaprenyl-6-hydroxyphenol + S-Adenosyl-L-methionine → 2-Octaprenyl-6-methoxyphenol + S-Adenosyl-L-homocysteine + proton in the cytosol. 2-octaprenyl-6-hydroxyphenol methylase (EC 2.1.1.222, 2.1.1.64), no gene assigned. MetaNetX MNXR3953.
- 2-Octaprenyl-6-methoxyphenol + 2 ATP + 3 Water + Nicotinamide adenine dinucleotide → 2-Octaprenyl-6-methoxy-1,4-benzoquinol + 2 ADP + 3 proton + Nicotinamide adenine dinucleotide - reduced + 2 hydrogenphosphate in the cytosol. 2-octaprenyl-6-methoxyphenol hydroxylase (anaerobic) (EC 1.14.13.-), no gene assigned.
- 2-Octaprenyl-6-methoxy-1,4-benzoquinol + S-Adenosyl-L-methionine → 2-Octaprenyl-3-methyl-6-methoxy- 1,4-benzoquinol + S-Adenosyl-L-homocysteine + proton in the cytosol. 2-Octaprenyl-6-methoxy-benzoquinol methylase (EC 2.1.1.201), no gene assigned. MetaNetX MNXR69584.
- 2-Octaprenyl-3-methyl-6-methoxy- 1,4-benzoquinol + 2 ATP + 3 Water + Nicotinamide adenine dinucleotide → 2-Octaprenyl-3-methyl-5-hydroxy-6-methoxy-1,4-benzoquinol + 2 ADP + 3 proton + Nicotinamide adenine dinucleotide - reduced + 2 hydrogenphosphate in the cytosol. 2-Octaprenyl-3-methyl-6-methoxy-1,4-benzoquinol hydroxylase (anaerobic) (EC 1.14.13.-), no gene assigned. MetaNetX MNXR69587.
- 2-Octaprenyl-3-methyl-5-hydroxy-6-methoxy-1,4-benzoquinol + S-Adenosyl-L-methionine → S-Adenosyl-L-homocysteine + proton + Ubiquinol-8 in the cytosol. 3-Dimethylubiquinonol 3-methyltransferase (EC 2.1.1.64), no gene assigned. MetaNetX MNXR1632.
- S-Adenosyl-L-homocysteine + proton + Menaquinone 7 → 2-Demethylmenaquinone 7 + S-Adenosyl-L-methionine in the cytosol. S-adenosylmethione:2-demthylmenaquinone methyltransferase (menaquinone 7), reversed (EC 2.1.1.163), no gene assigned. MetaNetX MNXR81103.
- 2-Demethylmenaquinone 7 + Carbon dioxide + Nicotinamide adenine dinucleotide - reduced + Diphosphate → 1,4-Dihydroxy-2-naphthoate + all-trans-Heptaprenyl diphosphate + Nicotinamide adenine dinucleotide in the cytosol. 1,4-dihydroxy-2-naphthoate polyprenyltransferase (EC 2.5.1.74), no gene assigned. MetaNetX MNXR79883.
- 1,4-Dihydroxy-2-naphthoate + proton + all-trans-Octaprenyl diphosphate → 2-Demethylmenaquinol 8 + Carbon dioxide + Diphosphate in the cytosol. 1,4-dihydroxy-2-naphthoate octaprenyltransferase (EC 2.5.1.74), no gene assigned. MetaNetX MNXR55224.
- 2-Demethylmenaquinol 8 + S-Adenosyl-L-methionine → S-Adenosyl-L-homocysteine + proton + Menaquinol 8 in the cytosol. S-adenosylmethione:2-demthylmenaquinole methyltransferase (menaquinone 8) (EC 2.1.1.163), no gene assigned. MetaNetX MNXR710.